Fischerella-sp-NIES-3754 (paromita98/RECONSTRUCTION-OF-GENOME-SCALE-METABOLIC-MODEL): PWY-8443
Organism: an organism or community that the file does not name
3 reactions and 3 genes.

1. L-serine ammonia-lyase, EC 4.3.1.19, 4.2.1.16
   L-Serine → Pyruvate + NH3  (cytosol)

2. alanine racemase, EC 5.1.1.10, 5.1.1.1
   L-Alanine ⇌ D-Alanine  (cytosol)
   Genes: NZ_AP017305_1_3445622_3446734 or NZ_AP017305_1_4923905_4922805

3. L-threonine ammonia-lyase (2-oxobutanoate-forming), EC 4.3.1.19, 4.2.1.16
   L-Threonine → NH3 + 2-Oxobutyrate  (cytosol)
   Genes: NZ_AP017305_1_5523212_5524708

Genes: NZ_AP017305_1_3445622_3446734, NZ_AP017305_1_4923905_4922805, NZ_AP017305_1_5523212_5524708